Galactose metabolism in Saccharomyces cerevisiae S288C
Subsystem of Model Exported from COBRA Toolbox (hongzhonglu/yeast_GEM_multi_omics_analysis), a genome-scale metabolic model of Saccharomyces cerevisiae S288C. It holds 5 reactions and 2 genes.

1. UTP-glucose-1-phosphate uridylyltransferase (r_1084)
   D-glucose 1-phosphate + H+ + UTP <=> diphosphate + UDP-D-glucose  (cytoplasm)
   Genes: YHL012W or UGP1
   Note: MetaNetX ID curated (PR #220)

2. ATP:D-tagatose 6-phosphotransferase (r_4393)
   ATP + D-tagatose => ADP + H+ + D-tagatofuranose 6-phosphate  (cytoplasm)

3. D-tagatose 6-phosphate 4-epimerase (r_4394)
   D-tagatofuranose 6-phosphate <=> D-fructose 6-phosphate  (cytoplasm)
   Note: added after the Biolog update (PR #149); D-tagatose_C Source

4. a-galactosidase (stachyose) (r_4585)
   H2O + stachyose => D-galactose + raffinose  (cytoplasm)
   Note: metabolites observed in metabolomics data (PR #156)

5. stachyose synthase (r_4586)
   sucrose + stachyose => 2 raffinose  (cytoplasm)
   Note: metabolites observed in metabolomics data (PR #156)